Tyrosine metabolism in Parvibaculum lavamentivorans DS-1
Subsystem of KBase model GCF_000017565.1, a genome-scale metabolic model of Parvibaculum lavamentivorans DS-1. It holds 5 reactions and 4 genes.
The model file names no subsystems; reactions are grouped by the subsystem or pathway that their identifiers have in BiGG, VMH, KEGG or MetaCyc, so a group may be only a fragment of its pathway.

1. rxn01203 (rxn01203_c0), EC 4.1.2.-
   2,4-Dihydroxyhept-2-enedioate → Pyruvate + 4-Oxobutanoate  (cytosol)
   Genes: PLAV_RS09075

2. 5-carboxymethyl-2-hydroxymuconic-semialdehyde:NAD+ oxidoreductase (rxn03055_c0), EC 1.1.1.312, 1.2.1.45, 1.2.1.60
   H2O + NAD + 5-Carboxymethyl-2-hydroxymuconic semialdehyde → NADH + 2 H+ + 5-Carboxymethyl-2-hydroxymuconate  (cytosol)
   Genes: PLAV_RS09060

3. 3-Hydroxyphenylacetate,NADH:oxygen oxidoreductase (3-hydroxylating) (rxn02363_c0), EC 1.14.13.3, 1.14.14.9
   NADH + O2 + H+ + 3-Hydroxyphenylacetate → H2O + NAD + Homoprotocatechuate  (cytosol)
   Genes: PLAV_RS09055

4. rxn02883 (rxn02883_c0), EC 4.2.1.-
   2,4-Dihydroxyhept-2-enedioate → H2O + 2-Oxohept-3-enedioate  (cytosol)
   Genes: PLAV_RS09080

5. 4-hydroxyphenylacetate,NADH:oxygen oxidoreductase (3-hydroxylating) (rxn01945_c0), EC 1.14.13.3, 1.14.14.9
   NADH + O2 + H+ + 4-Hydroxyphenylacetate → H2O + NAD + Homoprotocatechuate  (cytosol)
   Genes: PLAV_RS09055

Genes: PLAV_RS09075, PLAV_RS09060, PLAV_RS09055, PLAV_RS09080